Histidine metabolism in an organism or community that the file does not name
Subsystem of SRR9275414.asm1 (Gibbons-Lab/2021_microbiome_course_data), a genome-scale metabolic model of an organism or community that the file does not name. It holds 18 reactions and 22 genes.
The model file names no subsystems; reactions are grouped by the subsystem or pathway that their identifiers have in BiGG, VMH, KEGG or MetaCyc, so a group may be only a fragment of its pathway.

- N-Formyl-L-glutamate + H2O -> Formate + L-Glutamate + H+ in the cytosol. N-Formyl-L-glutamate amidohydrolase (EC 3.5.1.68), no gene assigned.
- L-Glutamate + 3-(Imidazol-4-yl)-2-oxopropyl phosphate -> 2-Oxoglutarate + L-Histidinol phosphate in the cytosol. Histidinol-phosphate transaminase (EC 2.6.1.9), encoded by k79_1147_75 or k79_326_37 or k79_355_63 or (k79_1147_75 and k79_263_10) or (k79_263_10 and k79_326_37).
- H2O + L-Histidinol phosphate -> L-Histidinol + Phosphate in the cytosol. Histidinol-phosphatase (EC 3.1.3.15), encoded by k79_1147_69 or k79_186_25 or k79_355_62.
- H2O + L-Histidinol + 2 NAD+ -> 3 H+ + L-Histidine + 2 NADH in the cytosol. Histidinol dehydrogenase, cytosol (EC 1.1.1.23), encoded by k79_355_64.
- L-Histidine -> Ammonium + Urocanate in the cytosol. Histidase r (EC 4.3.1.3), encoded by k79_1295_58 or k79_1295_89.
- H2O + Urocanate -> 4-Imidazolone-5-propanoate in the cytosol. Urocanase (EC 4.2.1.49), encoded by k79_1295_54 or k79_1295_93.
- 4-Imidazolone-5-propanoate + H2O -> N-Formimidoyl-L-glutamate in the cytosol. Imidazolonepropionase (EC 3.5.2.7), encoded by k79_1295_56 or k79_1295_91.
- N-Formimidoyl-L-glutamate + 5,6,7,8-Tetrahydrofolate -> 5-Formiminotetrahydrofolate + L-Glutamate in the cytosol. Formimidoyltransferase cyclodeaminase (EC 2.1.2.5, 4.3.1.4), encoded by k79_1295_55 or k79_1295_92.
- H2O + L-Histidinol + 2 NAD+ -> 3 H+ + L-Histidine + 2 NADH in the cytosol. Histidinol dehydrogenase (EC 1.1.1.23), encoded by k79_355_64.
- L-Histidinol + NAD+ <-> H+ + L-histidinal + NADH in the cytosol. Histidinol dehydrogenase step (Histidinal forming), encoded by k79_355_64.
- H2O + L-histidinal + NAD+ -> 2 H+ + L-Histidine + NADH in the cytosol. Histidinol dehydrogenase (histidine forming), encoded by k79_355_64.
- ATP + Alpha-D-Ribose 5-phosphate <-> AMP + H+ + 5-Phospho-alpha-D-ribose 1-diphosphate in the cytosol. Phosphoribosylpyrophosphate synthetase (EC 2.7.6.1), encoded by k79_202_7.
- ATP + 5-Phospho-alpha-D-ribose 1-diphosphate -> Diphosphate + 1-(5-Phosphoribosyl)-ATP in the cytosol. ATP phosphoribosyltransferase (EC 2.4.2.17), encoded by k79_355_65.
- H2O + 1-(5-Phosphoribosyl)-ATP -> H+ + Diphosphate + 1-(5-Phosphoribosyl)-AMP in the cytosol. Phosphoribosyl-ATP pyrophosphatase (EC 3.6.1.31), encoded by k79_263_7 or k79_355_176 or k79_355_64.
- H2O + 1-(5-Phosphoribosyl)-AMP -> 1-(5-Phosphoribosyl)-5-[(5-phosphoribosylamino)methylideneamino]imidazole-4-carboxamide in the cytosol. Phosphoribosyl-AMP cyclohydrolase (EC 3.5.4.19), encoded by k79_263_7 or k79_355_64.
- 1-(5-Phosphoribosyl)-5-[(5-phosphoribosylamino)methylideneamino]imidazole-4-carboxamide <-> 5-[(5-phospho-1-deoxyribulos-1-ylamino)methylideneamino]-1-(5-phosphoribosyl)imidazole-4-carboxamide in the cytosol. 1-(5-phosphoribosyl)-5-[(5-phosphoribosylamino)methylideneamino)imidazole-4-carboxamide isomerase (EC 5.3.1.16), encoded by k79_263_8 or k79_263_9.
- L-Glutamine + 5-[(5-phospho-1-deoxyribulos-1-ylamino)methylideneamino]-1-(5-phosphoribosyl)imidazole-4-carboxamide -> 5-Amino-1-(5-Phospho-D-ribosyl)imidazole-4-carboxamide + D-erythro-1-(Imidazol-4-yl)glycerol 3-phosphate + L-Glutamate + H+ in the cytosol. Imidazole-glycerol-3-phosphate synthase (EC 2.4.2.-, 4.1.3.-), encoded by k79_263_10 or k79_263_8 or (k79_263_10 and k79_263_8).
- D-erythro-1-(Imidazol-4-yl)glycerol 3-phosphate -> H2O + 3-(Imidazol-4-yl)-2-oxopropyl phosphate in the cytosol. Imidazoleglycerol-phosphate dehydratase (EC 4.2.1.19), encoded by k79_355_62.

Genes: k79_355_65, k79_1295_55, k79_1295_92, k79_355_64, k79_1295_58, k79_1295_89, k79_1147_69, k79_186_25, k79_355_62, k79_1147_75, k79_326_37, k79_355_63, k79_263_10, k79_263_8, k79_1295_56, k79_1295_91, k79_263_7, k79_355_176, k79_263_9, k79_202_7, k79_1295_54, k79_1295_93